Lactobacillus helveticus CIRM-BIA 104 (Tjmoutinho/Lactobacillus): genome-scale metabolic model of Lactobacillus helveticus
File 1226333.3.xml in the GitHub repository Tjmoutinho/Lactobacillus.

The model has 955 reactions, 1049 metabolites and 441 genes. Metabolites by compartment: cytosol 960, extracellular 89.
The model file names no subsystems; reactions are grouped by the subsystem or pathway that their identifiers have in BiGG, VMH, KEGG or MetaCyc, so a group may be only a fragment of its pathway.

Subsystems (reactions, genes):
- Reactions with no subsystem: 269, 193
- Transport: 90, 49
- Exchange and demand reactions: 90, 0
- Purine metabolism: 52, 49
- Pyrimidine metabolism: 35, 36
- Porphyrin and chlorophyll metabolism: 24, 1
- Fatty acid biosynthesis: 18, 4
- Glycolysis / Gluconeogenesis: 16, 26
- Pentose phosphate pathway: 15, 13
- Galactose metabolism: 13, 12
- Glycine, serine and threonine metabolism: 13, 12
- Folate biosynthesis: 12, 6
- Amino sugar and nucleotide sugar metabolism: 12, 11
- Cysteine and methionine metabolism: 11, 13
- Pantothenate and CoA biosynthesis: 11, 7
- One carbon pool by folate: 10, 8
- Nicotinate and nicotinamide metabolism: 10, 9
- Glycerophospholipid metabolism: 9, 7
- Arginine and proline metabolism: 9, 11
- Terpenoid backbone biosynthesis: 9, 7
- Alanine, aspartate and glutamate metabolism: 8, 8
- Pyruvate metabolism: 8, 10
- Peptidoglycan biosynthesis: 7, 4
- Starch and sucrose metabolism: 7, 6
- Lysine biosynthesis: 7, 4
- Naphthalene degradation: 7, 3
- Ubiquinone and other terpenoid-quinone biosynthesis: 7, 2
- Propanoate metabolism: 6, 10
- Tryptophan metabolism: 6, 4
- Fatty acid elongation: 6, 1
- Fructose and mannose metabolism: 6, 6
- Anthocyanin biosynthesis: 6, 1
- Pentose and glucuronate interconversions: 6, 6
- Histidine metabolism: 6, 7
- Thiamine metabolism: 6, 7
- Vitamin B6 metabolism: 5, 2
- Sphingolipid metabolism: 4, 3
- Primary bile acid biosynthesis: 4, 1
- Atrazine degradation: 4, 3
- Retinol metabolism: 4, 2
- Glyoxylate and dicarboxylate metabolism: 4, 5
- Valine, leucine and isoleucine degradation: 4, 2
- Phenylalanine metabolism: 3, 3
- Geraniol degradation: 3, 2
- Chloroalkane and chloroalkene degradation: 3, 2
- Drug metabolism - cytochrome P450: 3, 1
- Glutathione metabolism: 3, 3
- Tyrosine metabolism: 3, 2
- Glycerolipid metabolism: 3, 5
- D-Glutamine and D-glutamate metabolism: 3, 3
- Limonene and pinene degradation: 2, 2
- Methane metabolism: 2, 4
- Taurine and hypotaurine metabolism: 2, 4
- Fatty Acid Degradation: 2, 2
- Steroid biosynthesis: 2, 1
- Riboflavin metabolism: 2, 1
- Carbon fixation in photosynthetic organisms: 2, 2
- Ether lipid metabolism: 2, 1
- superpathway of chorismate metabolism: 2, 1
- Polycyclic aromatic hydrocarbon degradation: 2, 2
- Streptomycin biosynthesis: 2, 3
- D-Alanine metabolism: 2, 3
- Carotenoid biosynthesis: 2, 2
- Glycosphingolipid biosynthesis - ganglio series: 2, 2
- Benzoate degradation: 2, 2
- Zeatin biosynthesis: 2, 1
- S-adenosyl-L-methionine cycle I: 1, 1
- (aminomethyl)phosphonate degradation: 1, 1
- beta-Alanine metabolism: 1, 1
- Phosphonate and phosphinate metabolism: 1, 1
- pyruvate fermentation to opines: 1, 1
- L-proline biosynthesis II (from arginine): 1, 2
- poly(ribitol phosphate) wall teichoic acid biosynthesis I (B. subtilis): 1, 1
- fructan biosynthesis: 1, 2
- glycerol degradation I: 1, 1
- citrate lyase activation: 1, 1
- Clavulanic acid biosynthesis: 1, 1
- Aminobenzoate degradation: 1, 1
- Synthesis and degradation of ketone bodies: 1, 1
- Phenylalanine, tyrosine and tryptophan biosynthesis: 1, 2
- succinoglycan biosynthesis: 1, 1
- Lysine degradation: 1, 0
- Flavone and flavonol biosynthesis: 1, 1
- Butanoate metabolism: 1, 1
- rubber biosynthesis: 1, 1
- Nitrogen metabolism: 1, 1
- sophoraflavanone G biosynthesis: 1, 1
- heterolactic fermentation: 1, 1
- ATP biosynthesis: 1, 5
- Citrate cycle (TCA cycle): 1, 1
- Lipopolysaccharide biosynthesis: 1, 1
- superpathway of methylglyoxal degradation: 1, 1
- lactose degradation II: 1, 1
- Cyanoamino acid metabolism: 1, 1
- Metabolism of xenobiotics by cytochrome P450: 1, 1
- Ascorbate and aldarate metabolism: 1, 1
- L-methionine salvage from L-homocysteine: 1, 2
- vicianin bioactivation: 1, 1
- L-lysine biosynthesis V: 1, 2
- Drug metabolism - other enzymes: 1, 2
- Styrene degradation: 1, 1
- C5-Branched dibasic acid metabolism: 1, 1
- sedoheptulose bisphosphate bypass: 1, 3
- pentose phosphate pathway (oxidative branch) I: 1, 1
- 2'-deoxymugineic acid phytosiderophore biosynthesis: 1, 1
- superpathway of pentose and pentitol degradation: 1, 2
- L-isoleucine degradation I: 1, 0
- L-leucine degradation I: 1, 0
- enterobacterial common antigen biosynthesis: 1, 0

Biomass reaction GramPositiveBiomass auto biomass: 41.2914 ATP + 0.00793966 NAD + 0.00793966 NADP + 0.00793966 CoA + 0.00793966 FAD + 0.00793966 Pyridoxal phosphate + 0.00793966 S-Adenosyl-L-methionine + 0.261005 L-Glutamate + 0.00793966 Heme + 0.00793966 Mn2+ + 0.409331 Glycine + 0.00793966 Zn2+ + 0.267561 L-Alanine + 0.0424026 GTP + 0.323695 L-Lysine + 0.148326 L-Aspartate + 0.00793966 GSH + 0.00793966 Sulfate + 0.193398 L-Arginine + 0.0261242 CTP + 0.261005 L-Glutamine + 0.216753 L-Serine + 0.00793966 TPP + 0.00793966 Cu2+ + 0.113498 L-Methionine + 0.0282247 UTP + 0.00793966 Ca2+ + 0.0544956 L-Tryptophan + 0.176189 L-Phenylalanine + 41.257 H+ + 0.11104 L-Tyrosine + 0.056954 L-Cysteine + 0.00793966 Tetrahydrofolate + 0.00793966 Cl- + 0.34746 L-Leucine + 0.017067 dATP + 0.00793966 Putrescine + 0.0819482 L-Histidine + 0.161028 L-Proline + 0.148326 L-Asparagine + 0.00793966 Co2+ + 0.307716 L-Valine + 0.186842 L-Threonine + 0.00793966 Calomide + 0.00793966 10-Formyltetrahydrofolate + 0.00793966 K+ + 0.00793966 Riboflavin + 0.00981015 dGTP + 0.00793966 Mg + 0.00793966 Spermidine + 0.270429 L-Isoleucine + 0.00793966 5-Methyltetrahydrofolate + 0.00981015 dCTP + 0.017067 TTP + 0.00793966 Siroheme + 0.00180606 Bactoprenyl diphosphate + 0.00793966 Fe2+ + 0.00793966 fe3 + 0.00180606 tcam + 0.00793966 ACP + 0.00793966 2-Demethylmenaquinone 8 + 0.00793966 Menaquinone 8 + 0.00858713 phosphatidylethanolamine dioctadecanoyl + 0.00858713 Phosphatidylglycerol dioctadecanoyl + 0.00793966 Ubiquinone-8 + 0.00180606 Peptidoglycan polymer (n subunits) + 0.00180606 glycerol teichoic acid (n=45), linked, unsubstituted + 0.00180606 glycerol teichoic acid (n=45), linked, D-ala substituted + 0.00180606 glycerol teichoic acid (n=45), linked, glucose substituted + 0.00858713 Diisoheptadecanoylphosphatidylethanolamine + 0.00858713 Dianteisoheptadecanoylphosphatidylethanolamine + 0.00858713 Diisoheptadecanoylphosphatidylglycerol + 0.00858713 Dianteisoheptadecanoylphosphatidylglycerol + 0.00180606 Stearoyllipoteichoic acid (n=24), linked, unsubstituted + 0.00180606 Isoheptadecanoyllipoteichoic acid (n=24), linked, unsubstituted + 0.00180606 Anteisoheptadecanoyllipoteichoic acid (n=24), linked, unsubstituted + 0.00180606 Stearoyllipoteichoic acid (n=24), linked, glucose substituted + 0.00180606 Isoheptadecanoyllipoteichoic acid (n=24), linked, glucose substituted + 0.00180606 Anteisoheptadecanoyllipoteichoic acid (n=24), linked, glucose substituted + 0.00180606 Stearoyllipoteichoic acid (n=24), linked, N-acetyl-D-glucosamine + 0.00180606 Isoheptadecanoyllipoteichoic acid (n=24), linked, N-acetyl-D-glucosamine + 0.00180606 Anteisoheptadecanoyllipoteichoic acid (n=24), linked, N-acetyl-D-glucosamine + 0.00180606 Stearoyllipoteichoic acid (n=24), linked, D-alanine substituted + 0.00180606 Isoheptadecanoyllipoteichoic acid (n=24), linked, D-alanine substituted + 0.00180606 Anteisoheptadecanoyllipoteichoic acid (n=24), linked, D-alanine substituted + 0.00858713 Stearoylcardiolipin (B. subtilis) + 0.00858713 Isoheptadecanoylcardiolipin (B. subtilis) + 0.00858713 Anteisoheptadecanoylcardiolipin (B. subtilis) + Protein biosynthesis + DNA replication + RNA transcription => 45.354 H2O + 41.257 ADP + 41.2491 Phosphate + 0.184901 PPi + 0.00793966 Dimethylbenzimidazole + 0.00793966 Cobinamide + Biomass + 0.00793966 apo-ACP + 0.00722423 Peptidoglycan polymer (n-1 subunits)